One subsystem of Lactobacillus salivarius strain L21 (Tjmoutinho/Lactobacillus), a genome-scale metabolic model of Ligilactobacillus salivarius: 7 reactions and 3 genes.
The model file names no subsystems; reactions are grouped by the subsystem or pathway that their identifiers have in BiGG, VMH, KEGG or MetaCyc, so a group may be only a fragment of its pathway.

reaction | equation | compartment | EC | gene rule | PMID
GTP 8,9-hydrolase | H2O + GTP => Formamidopyrimidine nucleoside triphosphate | cytosol | 3.5.4.16 | 1624__SBML_DOT3SBML_DOT__peg_._627 | -
formamidopyrimidine nucleoside triphosphate amidohydrolase | H2O + Formamidopyrimidine nucleoside triphosphate <=> Formate + H+ + 2,5-Diaminopyrimidine nucleoside triphosphate | cytosol | 3.5.4.16 | 1624__SBML_DOT3SBML_DOT__peg_._627 | -
2,5-Diaminopyrimidine nucleoside triphosphate mutase | 2,5-Diaminopyrimidine nucleoside triphosphate <=> 2,5-Diamino-6-(5'-triphosphoryl-3',4'-trihydroxy-2'-oxopentyl)- amino-4-oxopyrimidine | cytosol | 3.5.4.16 | 1624__SBML_DOT3SBML_DOT__peg_._627 | -
2-Amino-4-hydroxy-6-(erythro-1,2,3-trihydroxypropyl) dihydropteridine triphosphate hydrolase | 2,5-Diamino-6-(5'-triphosphoryl-3',4'-trihydroxy-2'-oxopentyl)- amino-4-oxopyrimidine => H2O + 7,8-Dihydroneopterin 3'-triphosphate | cytosol | 3.5.4.16 | 1624__SBML_DOT3SBML_DOT__peg_._627 | -
2-Amino-4-hydroxy-6-(erythro-1,2,3-trihydroxypropyl) dihydropteridine triphosphate phosphohydrolase (alkaline optimum) | 3 H2O + 7,8-Dihydroneopterin 3'-triphosphate => 3 Phosphate + 3 H+ + Dihydroneopterin | cytosol | 3.1.3.1 | 1624__SBML_DOT3SBML_DOT__peg_._1032 | -
7,8-dihydropteroate:L-glutamate ligase (ADP-forming) | ATP + L-Glutamate + Dihydropteroate => ADP + Phosphate + H+ + Dihydrofolate | cytosol | 6.3.2.12, 6.3.2.17 | 1624__SBML_DOT3SBML_DOT__peg_._795 and 1624__SBML_DOT3SBML_DOT__peg_._795 | -
Tetrahydrofolate:L-glutamate gamma-ligase (ADP-forming) | ATP + L-Glutamate + Tetrahydrofolate => ADP + Phosphate + H+ + THF-L-glutamate | cytosol | 6.3.2.17 | 1624__SBML_DOT3SBML_DOT__peg_._795 and 1624__SBML_DOT3SBML_DOT__peg_._795 | -

Genes: 1624__SBML_DOT3SBML_DOT__peg_._627, 1624__SBML_DOT3SBML_DOT__peg_._1032, 1624__SBML_DOT3SBML_DOT__peg_._795

Subsystem: Folate biosynthesis